Eutrema_salsugineum_SEED_model (dengxiao01/model_contorl): phytyl diphosphate biosynthesis
Organism: Eutrema salsugineum
3 reactions and 1 gene.
The model file names no subsystems; reactions are grouped by the subsystem or pathway that their identifiers have in BiGG, VMH, KEGG or MetaCyc, so a group may be only a fragment of its pathway.

1. dihydrogeranylgeranyl-diphosphate:NADP+ oxidoreductase, EC 1.3.1.-
   NADPH + H+ + Geranylgeranyl diphosphate => NADP + Dihydrogeranylgeranyl diphosphate  (stroma_0)
   Genes: Thhalv10018504m

2. tetrahydrogeranylgeranyl-diphosphate:NADP+ oxidoreductase, EC 1.3.1.-
   NADPH + H+ + Dihydrogeranylgeranyl diphosphate => NADP + Tetrahydrogeranylgeranyl diphosphate  (stroma_0)
   Genes: Thhalv10018504m

3. phytyl-diphosphate:NADP+ oxidoreductase, EC 1.3.1.-
   NADPH + H+ + Tetrahydrogeranylgeranyl diphosphate => NADP + Phytyl diphosphate  (stroma_0)
   Genes: Thhalv10018504m